One subsystem of 46679.0 (lanl/friendlyNets), a genome-scale metabolic model of Pseudomonas mucidolens: 11 reactions and 14 genes.
The model file names no subsystems; reactions are grouped by the subsystem or pathway that their identifiers have in BiGG, VMH, KEGG or MetaCyc, so a group may be only a fragment of its pathway.

1. Pyruvate:carbon-dioxide ligase (ADP-forming), EC 6.4.1.1
   ATP + Pyruvate + H2CO3 → ADP + Phosphate + Oxaloacetate + H+  (cytosol)
   Genes: SDV08938.1 or SDV08943.1

2. acetyl-CoA:oxaloacetate C-acetyltransferase (thioester-hydrolysing), EC 2.3.3.1, 2.3.3.16, 2.3.3.3
   H2O + Acetyl-CoA + Oxaloacetate → CoA + H+ + Citrate  (cytosol)
   Genes: SDU86839.1

3. citrate hydro-lyase (cis-aconitate-forming), EC 4.2.1.3, 4.2.1.4
   Citrate ⇌ H2O + cis-Aconitate  (cytosol)
   Genes: SDV00079.1 or SDU93169.1

4. isocitrate hydro-lyase (cis-aconitate-forming), EC 4.2.1.3
   Isocitrate ⇌ cis-Aconitate + H2O  (cytosol)
   Genes: SDV00079.1 or SDU93169.1

5. Succinate:CoA ligase (ADP-forming), EC 6.2.1.5
   ATP + CoA + Succinate → ADP + Phosphate + Succinyl-CoA  (cytosol)
   Genes: SDU86906.1 and SDU86898.1

6. succinyl-CoA:enzyme N6-(dihydrolipoyl)lysine S-succinyltransferase, EC 2.3.1.61
   Succinyl-CoA + Dihydrolipoamide ⇌ CoA + S-Succinyldihydrolipoamide  (cytosol)
   Genes: SDU86882.1

7. 3-Carboxy-1-hydroxypropyl-ThPP:lipoamde, EC 1.2.4.2
   3-Carboxy-1-hydroxypropyl-ThPP + Lipoamide ⇌ S-Succinyldihydrolipoamide + TPP  (cytosol)
   Genes: SDU86876.1

8. 2-Oxoglutarate:Thiamin diphosphate 2-oxidoreductase(decarboxylating, EC 1.2.4.2
   2-Oxoglutarate + TPP + H+ → CO2 + 3-Carboxy-1-hydroxypropyl-ThPP  (cytosol)
   Genes: SDU86876.1

9. (S)-malate hydro-lyase (fumarate-forming), EC 4.2.1.2
   L-Malate ⇌ H2O + Fumarate  (cytosol)
   Genes: SDU84330.1 or SDU99516.1 or SDU82384.1

10. Isocitrate:NADP+ oxidoreductase (decarboxylating), EC 1.1.1.42
   NADP + Isocitrate ⇌ NADPH + H+ + Oxalosuccinate  (cytosol)
   Genes: SDU91236.1 or SDU91248.1

11. oxalosuccinate carboxy-lyase (2-oxoglutarate-forming), EC 1.1.1.42, 4.1.1.-
   Oxalosuccinate + H+ → 2-Oxoglutarate + CO2  (cytosol)
   Genes: SDU91236.1 or SDU91248.1

Genes: SDU91236.1, SDU91248.1, SDU86876.1, SDV08938.1, SDV08943.1, SDU86882.1, SDU86906.1, SDU86898.1, SDU84330.1, SDU99516.1, SDU82384.1, SDV00079.1, SDU93169.1, SDU86839.1

Subsystem: Citrate cycle (TCA cycle)